SRR9274774.asm1 (Gibbons-Lab/2021_microbiome_course_data): Pyrimidine metabolism
Organism: an organism or community that the file does not name
5 reactions and 3 genes.
The model file names no subsystems; reactions are grouped by the subsystem or pathway that their identifiers have in BiGG, VMH, KEGG or MetaCyc, so a group may be only a fragment of its pathway.

- DCMP + H2O + H+ => DUMP + Ammonium in the cytosol. DCMP deaminase (EC 3.5.4.12), no gene assigned.
- CTP + H2O + H+ => Ammonium + UTP in the cytosol. DCTP deaminase (EC 3.5.4.13), encoded by k141_49_37.
- Reduced FMN + UTP => DUTP + FMN C17H19N4O9P + H2O in the cytosol. RNTR4_2, encoded by k141_53_25.
- H+ + IDP + Phosphoenolpyruvate => ITP + Pyruvate in the cytosol. Pyruvate kinase(5) (EC 2.7.1.40), encoded by k141_41_24.
- CTP + Reduced FMN => DCTP + FMN C17H19N4O9P + H2O in the cytosol. RNTR3_2, encoded by k141_53_25.